model_modified (SysBioChalmers/EnzymeConstrained_humanModels): Pentose and glucuronate interconversions
Organism: Homo sapiens
13 reactions and 13 genes.

1. HMR_4592, EC 1.1.1.21
   D-xylose + H+ + NADPH <-> NADP+ + xylitol  (cytosol)
   Genes: AKR1B1 or AKR1B10

2. HMR_4591, EC 1.1.1.15
   NAD+ + xylitol -> H+ + L-xylulose + NADH  (cytosol)
   Genes: PECR or MECR
   Evidence: PMID 13373783

3. HMR_4590, EC 1.1.1.10
   H+ + L-xylulose + NADPH -> NADP+ + xylitol  (cytosol)
   Genes: DCXR
   Evidence: PMID 28341, 4397414, 6821187

4. HMR_4593, EC 1.1.1.9
   NAD+ + xylitol -> D-xylulose + H+ + NADH  (cytosol)
   Genes: SORD

5. HMR_4595, EC 2.7.1.17
   ADP + D-xylulose-5-phosphate + H+ <-> ATP + D-xylulose  (cytosol)
   Genes: XYLB

6. HMR_8342
   H+ + L-xylulose + NADH <-> L-arabitol + NAD+  (cytosol)

7. HMR_8341, EC 1.1.1.21, 1.1.1.2
   H+ + L-arabinose + NADPH -> L-arabitol + NADP+  (cytosol)
   Genes: AKR7A2 or AKR1B1 or AKR1A1

8. HMR_8344
   glucuronate + H+ + NADPH <-> L-gulonate + NADP+  (endoplasmic reticulum)
   Genes: AKR1A1

9. HMR_8352
   3-dehydro-L-gulonate + H+ + NADH <-> L-gulonate + NAD+  (cytosol)
   Genes: CRYL1

10. HMR_6537, EC 1.1.1.2
   glucuronate + H+ + NADPH <-> L-gulonate + NADP+  (cytosol)
   Genes: AKR1A1
   Evidence: PMID 1748675

11. HMR_8726
   ATP + D-ribulose -> ADP + H+ + ribulose-5-phosphate  (cytosol)
   Genes: RBKS

12. HMR_8727, EC 2.4.1.117
   H2O + UDP-glucuronate -> D-glucuronate 1-phosphate + 2 H+ + UMP  (cytosol)
   Genes: ALG5

13. HMR_8729, EC 4.1.1.35
   H2O + UDP-glucuronate -> glucuronate + H+ + UDP  (cytosol)
   Genes: UXS1

Genes: DCXR, PECR, MECR, AKR1B1, AKR1B10, SORD, XYLB, AKR7A2, AKR1A1, CRYL1, RBKS, ALG5, UXS1